Phosphotransferase system (PTS) - Klebsiella sp. X13
KEGG pathway rao02060
Organism: Klebsiella sp. X13 (Prokaryotes > Bacteria > Enterobacteria > Klebsiella)
Projected from a reference pathway through KEGG orthologs, so not all of it need apply to this organism.
Class: Environmental Information Processing > Membrane transport

## Interactions and regulation (reference wiring, genes placed by orthology)
- Key: -> activation, -| inhibition, => induced expression, =| repressed expression, --- binding, -+- dissociation, ..> indirect effect, -/- lost interaction, ... state change.
- DSD31_06985 [ptsI] -> DSD31_06990 [ptsH] (phosphorylation)
- DSD31_06990 [ptsH] -> the complex of DSD31_06980 [crr] + DSD31_15775 [ptsG]; DSD31_18095 [nagE]; the complex of DSD31_05170 [malX]/DSD31_11650 [malX] + DSD31_06980 [crr]; DSD31_19065 [scrA]; DSD31_08020 [bglF]/DSD31_19090 [bglF]; the complex of DSD31_05460 [ascF] + DSD31_06980 [crr]; the complex of DSD31_23135 [treB] + DSD31_06980 [crr]; the complex of DSD31_00365 [murP] + DSD31_06980 [crr]; the complex of celB group (celB, DSD31_00295 [celB], DSD31_07295 [celB], DSD31_15090 [celB], DSD31_22075 [celB]) + DSD31_00300 [celA] group (DSD31_00300 [celA], DSD31_07290 [celA], DSD31_14725 [celA], DSD31_15095 [celA], DSD31_23155 [celA], DSD31_24520 [celA]) + DSD31_00290 [celC] group (DSD31_00290 [celC], DSD31_07300 [celC], DSD31_15085 [celC], DSD31_24525 [celC]); DSD31_14215 [cmtB]/DSD31_00840 [mtlA]; the complex of DSD31_09555 [manZ] + DSD31_09560 [manY]/DSD31_21740 [manY] + DSD31_21730 [manXa]/DSD31_09565 [manX]; the complex of DSD31_24340 [sorM] + DSD31_24335 [sorA] + DSD31_24330 [sorB] + DSD31_24325 [sorF]; the complex of DSD31_03100 [agaV] + DSD31_03090 [agaE] + DSD31_03095 [agaW] + DSD31_03085 [agaF]; DSD31_03085 [agaF]; the complex of srlE + DSD31_05520 [srlB]/DSD31_15640 [srlB] + srlA; the complex of DSD31_05880 [gatB] + DSD31_05885 [gatC] + DSD31_05890 [gatA]; the complex of DSD31_16890 [ulaA] group (DSD31_16890 [ulaA], DSD31_20055 [ulaA], DSD31_23440 [ulaA], DSD31_25390 [ulaA]) + DSD31_20045 [ulaC]/DSD31_23430 [ulaC]/DSD31_25375 [ulaC] + DSD31_16885 [ulaB] group (DSD31_16885 [ulaB], DSD31_20050 [ulaB], DSD31_23435 [ulaB], DSD31_25395 [ulaB]); the complex of DSD31_22470 [dgaB] + DSD31_22465 [dgaA] + DSD31_22480 [dgaD] + DSD31_22475 [dgaC] (phosphorylation)
- The complex of DSD31_06980 [crr] + DSD31_15775 [ptsG] is linked to D-Glucose 6-phosphate (relation type not given)
- The complex of DSD31_09555 [manZ] + DSD31_09560 [manY]/DSD31_21740 [manY] + DSD31_21730 [manXa]/DSD31_09565 [manX] is linked to D-Mannose 6-phosphate (relation type not given)
- DSD31_18095 [nagE] is linked to N-Acetyl-D-glucosamine 6-phosphate (relation type not given)
- The complex of DSD31_05170 [malX]/DSD31_11650 [malX] + DSD31_06980 [crr] is linked to Maltose 6'-phosphate/D-Glucose 6-phosphate (relation type not given)
- The complex of DSD31_24340 [sorM] + DSD31_24335 [sorA] + DSD31_24330 [sorB] + DSD31_24325 [sorF] is linked to Sorbose 1-phosphate (relation type not given)
- DSD31_08020 [bglF]/DSD31_19090 [bglF] is linked to Arbutin 6-phosphate/Salicin 6-phosphate (relation type not given)
- DSD31_19065 [scrA] is linked to Sucrose 6-phosphate (relation type not given)
- The complex of DSD31_05460 [ascF] + DSD31_06980 [crr] is linked to Arbutin 6-phosphate/Salicin 6-phosphate/6-Phospho-beta-D-glucosyl-(1,4)-D-glucose (relation type not given)
- DSD31_03085 [agaF] is linked to D-Galactosamine 6-phosphate (relation type not given)
- The complex of DSD31_03100 [agaV] + DSD31_03090 [agaE] + DSD31_03095 [agaW] + DSD31_03085 [agaF] is linked to N-Acetyl-D-galactosamine 6-phosphate (relation type not given)
- The complex of DSD31_00365 [murP] + DSD31_06980 [crr] is linked to N-Acetylmuramic acid 6-phosphate (relation type not given)
- The complex of DSD31_23135 [treB] + DSD31_06980 [crr] is linked to alpha,alpha'-Trehalose 6-phosphate (relation type not given)
- The complex of DSD31_22470 [dgaB] + DSD31_22465 [dgaA] + DSD31_22480 [dgaD] + DSD31_22475 [dgaC] is linked to D-Glucosaminate-6-phosphate (relation type not given)
- The complex of DSD31_05880 [gatB] + DSD31_05885 [gatC] + DSD31_05890 [gatA] is linked to Galactitol 1-phosphate (relation type not given)
- The complex of srlE + DSD31_05520 [srlB]/DSD31_15640 [srlB] + srlA is linked to Sorbitol 6-phosphate (relation type not given)
- DSD31_14215 [cmtB]/DSD31_00840 [mtlA] is linked to D-Mannitol 1-phosphate (relation type not given)
- The complex of DSD31_16890 [ulaA] group + DSD31_20045 [ulaC]/DSD31_23430 [ulaC]/DSD31_25375 [ulaC] + DSD31_16885 [ulaB] group is linked to L-Ascorbate 6-phosphate (relation type not given)
- The complex of celB group + DSD31_00300 [celA] group + DSD31_00290 [celC] group is linked to N,N'-Diacetylchitobiose 6'-phosphate/6-Phospho-beta-D-glucosyl-(1,4)-D-glucose (relation type not given)
- DSD31_06985 [ptsI] -> DSD31_07905 [fruB]/DSD31_06990 [ptsH] (phosphorylation)
- DSD31_07905 [fruB]/DSD31_06990 [ptsH] -> DSD31_07915 [fruA] (phosphorylation)
- D-Glucose is linked to the complex of DSD31_06980 [crr] + DSD31_15775 [ptsG] (relation type not given)
- D-Mannose is linked to the complex of DSD31_09555 [manZ] + DSD31_09560 [manY]/DSD31_21740 [manY] + DSD31_21730 [manXa]/DSD31_09565 [manX] (relation type not given)
- DSD31_07910 [fruK] is linked to beta-D-Fructose 1,6-bisphosphate (relation type not given)
- N-Acetyl-D-glucosamine is linked to DSD31_18095 [nagE] (relation type not given)
- Maltose/D-Glucose is linked to the complex of DSD31_05170 [malX]/DSD31_11650 [malX] + DSD31_06980 [crr] (relation type not given)
- Sorbose is linked to the complex of DSD31_24340 [sorM] + DSD31_24335 [sorA] + DSD31_24330 [sorB] + DSD31_24325 [sorF] (relation type not given)
- DSD31_04845 [ptsP] -> DSD31_02745 [ptsO] (phosphorylation)
- DSD31_02745 [ptsO] -> DSD31_02755 [ptsN] (phosphorylation)
- Sucrose is linked to DSD31_19065 [scrA] (relation type not given)
- Arbutin/Salicin is linked to DSD31_08020 [bglF]/DSD31_19090 [bglF] (relation type not given)
- Arbutin/Salicin/Cellobiose is linked to the complex of DSD31_05460 [ascF] + DSD31_06980 [crr] (relation type not given)
- N-Acetyl-D-galactosamine is linked to the complex of DSD31_03100 [agaV] + DSD31_03090 [agaE] + DSD31_03095 [agaW] + DSD31_03085 [agaF] (relation type not given)
- D-Galactosamine is linked to DSD31_03085 [agaF] (relation type not given)
- Nitrogen is linked to DSD31_02755 [ptsN] (relation type not given)
- alpha,alpha-Trehalose is linked to the complex of DSD31_23135 [treB] + DSD31_06980 [crr] (relation type not given)
- N-Acetylmuramate is linked to the complex of DSD31_00365 [murP] + DSD31_06980 [crr] (relation type not given)
- D-Sorbitol is linked to the complex of srlE + DSD31_05520 [srlB]/DSD31_15640 [srlB] + srlA (relation type not given)
- Galactitol is linked to the complex of DSD31_05880 [gatB] + DSD31_05885 [gatC] + DSD31_05890 [gatA] (relation type not given)
- 2-Amino-2-deoxy-D-gluconate is linked to the complex of DSD31_22470 [dgaB] + DSD31_22465 [dgaA] + DSD31_22480 [dgaD] + DSD31_22475 [dgaC] (relation type not given)
- Mannitol is linked to DSD31_14215 [cmtB]/DSD31_00840 [mtlA] (relation type not given)
- Ascorbate is linked to the complex of DSD31_16890 [ulaA] group + DSD31_20045 [ulaC]/DSD31_23430 [ulaC]/DSD31_25375 [ulaC] + DSD31_16885 [ulaB] group (relation type not given)
- Cellobiose/Chitobiose is linked to the complex of celB group + DSD31_00300 [celA] group + DSD31_00290 [celC] group (relation type not given)

## Genes
- DSD31_06985: phosphoenolpyruvate-protein phosphotransferase PtsI [K08483; EC 2.7.3.9]
- DSD31_06990: phosphocarrier protein HPr [K02784]
- DSD31_06980: PTS glucose transporter subunit IIA [K02777; EC 2.7.1.-]
- DSD31_15775: PTS glucose transporter subunit IIBC [K02779; EC 2.7.1.199]
- DSD31_18095: PTS N-acetyl glucosamine transporter subunit IIABC [K02804; EC 2.7.1.193]
- DSD31_05170: PTS glucose transporter subunit IIB [K02791; EC 2.7.1.199, 2.7.1.208]
- DSD31_11650: PTS sugar transporter subunit IIBC [K02791; EC 2.7.1.199, 2.7.1.208]
- DSD31_19065: PTS sucrose transporter subunit IIBC [K02810; EC 2.7.1.211]
- DSD31_08020: PTS beta-glucoside transporter subunit IIABC [K02757; EC 2.7.1.-]
- DSD31_19090: PTS beta-glucoside transporter subunit EIIBCA [K02757; EC 2.7.1.-]
- DSD31_05460: PTS cellobiose/arbutin/salicin transporter subunit IIBC [K02753; EC 2.7.1.-]
- DSD31_00090: PTS alpha-glucoside transporter subunit IICB [K02750; EC 2.7.1.208, 2.7.1.-]
- DSD31_00510: PTS glucose transporter subunit IIBC [K02750; EC 2.7.1.208, 2.7.1.-]
- DSD31_23135: PTS trehalose transporter subunit IIBC [K02819; EC 2.7.1.201]
- DSD31_00365: PTS N-acetylmuramic acid transporter subunits IIBC [K11192; EC 2.7.1.192]
- DSD31_14215: PTS sugar transporter subunit IIA [K02798; EC 2.7.1.197]
- DSD31_00840: PTS mannitol transporter subunit IICBA [K02800; EC 2.7.1.197]
- DSD31_00290: PTS lactose/cellobiose transporter subunit IIA [K02759; EC 2.7.1.196, 2.7.1.205]
- DSD31_07300: PTS lactose/cellobiose transporter subunit IIA [K02759; EC 2.7.1.196, 2.7.1.205]
- DSD31_15085: PTS N,N'-diacetylchitobiose transporter subunit IIA [K02759; EC 2.7.1.196, 2.7.1.205]
- DSD31_24525: PTS lactose/cellobiose transporter subunit IIA [K02759; EC 2.7.1.196, 2.7.1.205]
- DSD31_00300: PTS sugar transporter subunit IIB [K02760; EC 2.7.1.196, 2.7.1.205]
- DSD31_07290: PTS sugar transporter subunit IIB [K02760; EC 2.7.1.196, 2.7.1.205]
- DSD31_14725: PTS cellobiose transporter subunit IIB [K02760; EC 2.7.1.196, 2.7.1.205]
- DSD31_15095: PTS sugar transporter subunit IIB [K02760; EC 2.7.1.196, 2.7.1.205]
- DSD31_23155: PTS sugar transporter subunit IIB [K02760; EC 2.7.1.196, 2.7.1.205]
- DSD31_24520: PTS sugar transporter subunit IIB [K02760; EC 2.7.1.196, 2.7.1.205]
- DSD31_00295: PTS cellobiose transporter subunit IIC [K02761]
- DSD31_07295: PTS sugar transporter subunit IIC [K02761]
- DSD31_15090: PTS N,N'-diacetylchitobiose transporter subunit IIC [K02761]
- DSD31_22075: PTS cellobiose transporter subunit IIC [K02761]
- celB (DSD31_23145): PTS cellobiose transporter subunit IIC [K02761]
- DSD31_21730: PTS fructose transporter subunit IIA [K02793; EC 2.7.1.191]
- DSD31_09565: PTS mannose transporter subunit IIAB [K02794; EC 2.7.1.191]
- DSD31_09560: PTS mannose/fructose/sorbose transporter subunit IIC [K02795]
- DSD31_21740: PTS sugar transporter subunit IIC [K02795]
- DSD31_09555: PTS mannose transporter subunit IID [K02796]
- DSD31_24325: PTS sorbose transporter subunit IIA [K02812; EC 2.7.1.206]
- DSD31_24330: PTS fructose transporter subunit IIB [K02813; EC 2.7.1.206]
- DSD31_24335: PTS mannose/fructose/sorbose transporter subunit IIC [K02814]
- DSD31_24340: PTS mannose transporter subunit IID [K02815]
- DSD31_03085: PTS sugar transporter subunit IIA [K02744; EC 2.7.1.-]
- DSD31_03100: PTS N-acetylgalactosamine transporter subunit IIB [K02745; EC 2.7.1.-]
- DSD31_03095: PTS mannose/fructose/sorbose/N-acetylgalactosamine transporter subunit IIC [K02746]
- DSD31_03090: PTS mannose/fructose/sorbose transporter family subunit IID [K02747]
- DSD31_22465: PTS sugar transporter subunit IIA [K17464; EC 2.7.1.203]
- DSD31_22470: PTS system mannose/fructose/N-acetylgalactosamine-transporter subunit IIB [K17465; EC 2.7.1.203]
- DSD31_22475: PTS sugar transporter subunit IIC [K17466]
- DSD31_22480: PTS system mannose/fructose/sorbose family transporter subunit IID [K17467]
- DSD31_05520: PTS glucitol/sorbitol transporter subunit IIA [K02781; EC 2.7.1.198]
- DSD31_15640: PTS fructose transporter subunit IIA [K02781; EC 2.7.1.198]
- srlE (DSD31_05525): PTS glucitol/sorbitol transporter subunit IIB [K02782; EC 2.7.1.198]
- srlA (DSD31_05530): PTS glucitol/sorbitol transporter subunit IIC [K02783]
- DSD31_05890: PTS sugar transporter subunit IIA [K02773; EC 2.7.1.200]
- DSD31_05880: PTS galactitol transporter subunit IIB [K02774; EC 2.7.1.200]
- DSD31_05885: PTS sugar transporter subunit IIC [K02775]
- DSD31_20045: PTS sugar transporter subunit IIA [K02821; EC 2.7.1.194]
- DSD31_23430: PTS ascorbate transporter subunit IIA [K02821; EC 2.7.1.194]
- DSD31_25375: PTS fructose transporter subunit IIA [K02821; EC 2.7.1.194]
- DSD31_16885: PTS sugar transporter subunit IIB [K02822; EC 2.7.1.194]
- DSD31_20050: PTS sugar transporter subunit IIB [K02822; EC 2.7.1.194]
- DSD31_23435: ascorbate-specific phosphotransferase enzyme IIB component [K02822; EC 2.7.1.194]
- DSD31_25395: PTS sugar transporter subunit IIB [K02822; EC 2.7.1.194]
- DSD31_16890: PTS sugar transporter subunit IIC [K03475]
- DSD31_20055: PTS ascorbate transporter subunit IIC [K03475]
- DSD31_23440: PTS ascorbate transporter subunit IIC [K03475]
- DSD31_25390: PTS sugar transporter subunit IIC [K03475]
- DSD31_07905: bifunctional PTS fructose transporter subunit IIA/HPr protein [K11183; EC 2.7.1.202]
- DSD31_07915: PTS fructose transporter subunit IIBC [K02770; EC 2.7.1.202]
- DSD31_07910: 1-phosphofructokinase [K00882; EC 2.7.1.56]
- DSD31_04845: phosphoenolpyruvate-protein phosphotransferase PtsP [K08484; EC 2.7.3.9]
- DSD31_02745: PTS phosphocarrier protein NPr [K08485]
- DSD31_02755: PTS IIA-like nitrogen regulatory protein PtsN [K02806; EC 2.7.1.-]
